One subsystem of Mada85 (Talon-Jost/SynCom), a genome-scale metabolic model of an organism or community that the file does not name: 25 reactions and 10 genes.

1. Succinyl-CoA:acetyl-CoA C-acyltransferase, EC 2.3.1.9, 2.3.1.16
   CoA + 3-Oxoadipyl-CoA -> Acetyl-CoA + Succinyl-CoA  (cytosol)
   Genes: gnl_DSMZ_unitig_0_quiver_consensus_1499749_1501008 or gnl_DSMZ_unitig_0_quiver_consensus_2292460_2293506

2. acetyl-CoA:propanoyl-CoA 2-C-acetyltransferase, EC 2.3.1.9, 2.3.1.16
   Acetyl-CoA + Propionyl-CoA <-> CoA + 2-Methylacetoacetyl-CoA  (cytosol)
   Genes: gnl_DSMZ_unitig_0_quiver_consensus_1499749_1501008 or gnl_DSMZ_unitig_0_quiver_consensus_2292460_2293506

3. (2S,3S)-3-hydroxy-2-methylbutanoyl-CoA:NAD+ oxidoreductase, EC 1.1.1.178
   NAD + 2-methyl-3-hydroxy-butyryl-CoA <-> H+ + NADH + 2-Methylacetoacetyl-CoA  (cytosol)
   Genes: gnl_DSMZ_unitig_0_quiver_consensus_114985_115566

4. 3-hydroxy-2-methylbutyryl-CoA-dehydrogenase, EC 1.1.1.178
   NAD + 3-Hydroxy-2-methyl-butyryl-CoA <-> 2 H+ + NADH + 2-Methylacetoacetyl-CoA  (cytosol)
   Genes: gnl_DSMZ_unitig_0_quiver_consensus_114985_115566

5. butanoyl-CoA:acetyl-CoA C-butanoyltransferase, EC 2.3.1.9, 2.3.1.16
   Acetyl-CoA + Butyryl-CoA <-> CoA + 3-Oxohexanoyl-CoA  (cytosol)
   Genes: gnl_DSMZ_unitig_0_quiver_consensus_1499749_1501008 or gnl_DSMZ_unitig_0_quiver_consensus_2292460_2293506

6. Octanoyl-CoA:acetyl-CoA C-acyltransferase, EC 2.3.1.9, 2.3.1.16
   Acetyl-CoA + Octanoyl-CoA <-> CoA + 3-Oxodecanoyl-CoA  (cytosol)
   Genes: gnl_DSMZ_unitig_0_quiver_consensus_1499749_1501008 or gnl_DSMZ_unitig_0_quiver_consensus_2292460_2293506

7. myristoyl-CoA:acetylCoA C-myristoyltransferase, EC 2.3.1.9, 2.3.1.16
   Acetyl-CoA + Myristoyl-CoA <-> CoA + 3-Oxopalmitoyl-CoA  (cytosol)
   Genes: gnl_DSMZ_unitig_0_quiver_consensus_1499749_1501008 or gnl_DSMZ_unitig_0_quiver_consensus_2292460_2293506

8. Decanoyl-CoA:acetyl-CoA C-acyltransferase, EC 2.3.1.9, 2.3.1.16
   Acetyl-CoA + Decanoyl-CoA <-> CoA + 3-Oxododecanoyl-CoA  (cytosol)
   Genes: gnl_DSMZ_unitig_0_quiver_consensus_1499749_1501008 or gnl_DSMZ_unitig_0_quiver_consensus_2292460_2293506

9. Hexanoyl-CoA:acetyl-CoA C-acyltransferase, EC 2.3.1.9, 2.3.1.16
   Acetyl-CoA + Hexanoyl-CoA <-> CoA + 3-Oxooctanoyl-CoA  (cytosol)
   Genes: gnl_DSMZ_unitig_0_quiver_consensus_1499749_1501008 or gnl_DSMZ_unitig_0_quiver_consensus_2292460_2293506

10. rxn03796, EC 2.3.1.9, 2.3.1.16
   CoA + Benzoyl acetyl-CoA <-> H+ + Acetyl-CoA + Benzoyl-CoA  (cytosol)
   Genes: gnl_DSMZ_unitig_0_quiver_consensus_1499749_1501008 or gnl_DSMZ_unitig_0_quiver_consensus_2292460_2293506

11. Acyl-CoA:acetyl-CoA C-acyltransferase, EC 2.3.1.9, 2.3.1.16
   Acetyl-CoA + Acyl-CoA <-> CoA + 3-Oxoacyl-CoA  (cytosol)
   Genes: gnl_DSMZ_unitig_0_quiver_consensus_1499749_1501008 or gnl_DSMZ_unitig_0_quiver_consensus_2292460_2293506

12. Lauroyl-CoA:acetyl-CoA C-acyltransferase, EC 2.3.1.9, 2.3.1.16
   Acetyl-CoA + Lauroyl-CoA <-> CoA + 3-Oxotetradecanoyl-CoA  (cytosol)
   Genes: gnl_DSMZ_unitig_0_quiver_consensus_1499749_1501008 or gnl_DSMZ_unitig_0_quiver_consensus_2292460_2293506

13. rxn07681, EC 2.3.1.9, 2.3.1.16
   Acetyl-CoA + OPC6-CoA <-> CoA + 3-Oxo-OPC8-CoA  (cytosol)
   Genes: gnl_DSMZ_unitig_0_quiver_consensus_1499749_1501008 or gnl_DSMZ_unitig_0_quiver_consensus_2292460_2293506

14. rxn07685, EC 2.3.1.9, 2.3.1.16
   Acetyl-CoA + OPC4-CoA <-> CoA + 3-Oxo-OPC6-CoA  (cytosol)
   Genes: gnl_DSMZ_unitig_0_quiver_consensus_1499749_1501008 or gnl_DSMZ_unitig_0_quiver_consensus_2292460_2293506

15. rxn07689, EC 2.3.1.9, 2.3.1.16
   Acetyl-CoA + (+)-7-Isojasmonic acid CoA <-> CoA + 3-Oxo-OPC4-CoA  (cytosol)
   Genes: gnl_DSMZ_unitig_0_quiver_consensus_1499749_1501008 or gnl_DSMZ_unitig_0_quiver_consensus_2292460_2293506

16. rxn07727, EC 2.3.1.9, 2.3.1.16
   Acetyl-CoA + (4Z,7Z,10Z,13Z,16Z,19Z)-Docosahexaenoyl-CoA <-> CoA + (6Z,9Z,12Z,15Z,18Z,21Z)-3-Oxotetracosahexa-6,9,12,15,18,21-enoyl-CoA  (cytosol)
   Genes: gnl_DSMZ_unitig_0_quiver_consensus_1499749_1501008 or gnl_DSMZ_unitig_0_quiver_consensus_2292460_2293506

17. rxn07743, EC 2.3.1.9, 2.3.1.16
   Acetyl-CoA + (4Z,7Z,10Z,13Z,16Z)-Docosapentaenoyl-CoA <-> CoA + (6Z,9Z,12Z,15Z,18Z)-3-Oxotetracosapenta-6,9,12,15,18-enoyl-CoA  (cytosol)
   Genes: gnl_DSMZ_unitig_0_quiver_consensus_1499749_1501008 or gnl_DSMZ_unitig_0_quiver_consensus_2292460_2293506

18. 7-methyl-3-oxo-6-octenoyl-CoA:acetyl-CoA C-acyltransferase, EC 2.3.1.9, 2.3.1.16
   CoA + 7-Methyl-3-oxo-6-octenoyl-CoA <-> Acetyl-CoA + 5-Methylhex-4-enoyl-CoA  (cytosol)
   Genes: gnl_DSMZ_unitig_0_quiver_consensus_1499749_1501008 or gnl_DSMZ_unitig_0_quiver_consensus_2292460_2293506

19. 3-methylcrotonyl-CoA:acetyl-CoA C-acyltransferase, EC 2.3.1.9, 2.3.1.16
   CoA + 5-Methyl-3-oxo-4-hexenoyl-CoA <-> H+ + Acetyl-CoA + Dimethylacryloyl-CoA  (cytosol)
   Genes: gnl_DSMZ_unitig_0_quiver_consensus_1499749_1501008 or gnl_DSMZ_unitig_0_quiver_consensus_2292460_2293506

20. (S)-3-Hydroxybutanoyl-CoA hydro-lyase, EC 4.2.1.55
   (S)-3-Hydroxybutyryl-CoA <-> H2O + Crotonyl-CoA  (cytosol)
   Genes: gnl_DSMZ_unitig_0_quiver_consensus_893331_894056

21. (3R)-3-Hydroxybutanoyl-CoA hydro-lyase, EC 4.2.1.55
   (R)-3-Hydroxybutanoyl-CoA <-> H2O + Crotonyl-CoA  (cytosol)
   Genes: gnl_DSMZ_unitig_0_quiver_consensus_893331_894056

22. rxn03874, EC 4.2.1.55
   H2O + H+ + Crotonyl-CoA <-> 3-Hydroxybutanoyl-CoA  (cytosol)
   Genes: gnl_DSMZ_unitig_0_quiver_consensus_893331_894056

23. 2-methyl-branched-chain-acyl-CoA:NAD+ 2-oxidoreductase, EC 1.3.8.5, 1.3.1.52
   H+ + NADH + Tiglyl-CoA -> NAD + 2-Methylbutyryl-CoA  (cytosol)
   Genes: gnl_DSMZ_unitig_0_quiver_consensus_2367144_2365978 or gnl_DSMZ_unitig_0_quiver_consensus_2391912_2390740 or gnl_DSMZ_unitig_0_quiver_consensus_2676376_2675216 or gnl_DSMZ_unitig_0_quiver_consensus_3282201_3283349 or gnl_DSMZ_unitig_0_quiver_consensus_347821_346730 or gnl_DSMZ_unitig_0_quiver_consensus_702856_704010

24. acetyl-CoA C-acyltransferase, putative / 3-ketoacyl-CoA thiolase, putative, EC 2.3.1.9, 2.3.1.16
   CoA + 3alpha,7alpha-Dihydroxy-5beta-24-oxocholestanoyl-CoA -> Propionyl-CoA + Chenodeoxyglycocholoyl-CoA  (cytosol)
   Genes: gnl_DSMZ_unitig_0_quiver_consensus_1499749_1501008 or gnl_DSMZ_unitig_0_quiver_consensus_2292460_2293506

25. 3-ketoacyl-CoA thiolase, EC 2.3.1.9, 2.3.1.16
   CoA + 3-Oxostearoyl-CoA -> H+ + Acetyl-CoA + Palmitoyl-CoA  (cytosol)
   Genes: gnl_DSMZ_unitig_0_quiver_consensus_1499749_1501008 or gnl_DSMZ_unitig_0_quiver_consensus_2292460_2293506

Subsystem: propanoate fermentation to 2-methylbutanoate